Cardiolipin Biosynthesis CL(15:0/i-15:0/17:0/25:0) (SMP0663398)

Organism: Rattus norvegicus
Category: Metabolite Pathway / Metabolic
Propagated by homology from SMP0222885

Description:
Cardiolipin (CL) is an important component of the inner mitochondrial membrane where it constitutes about 20% of the total lipid composition. It is essential for the optimal function of numerous enzymes that are involved in mitochondrial energy metabolism (Wikipedia). Cardiolipin biosynthesis occurs mainly in the mitochondria, but there also exists an alternative synthesis route for CDP-diacylglycerol that takes place in the endoplasmic reticulum. This second route may supplement this pathway. All membrane-localized enzymes are coloured dark green in the image. First, dihydroxyacetone phosphate (or glycerone phosphate) from glycolysis is used by the cytosolic enzyme glycerol-3-phosphate dehydrogenase [NAD(+)] to synthesize sn-glycerol 3-phosphate. Second, the mitochondrial outer membrane enzyme glycerol-3-phosphate acyltransferase esterifies an acyl-group to the sn-1 position of sn-glycerol 3-phosphate to form 1-acyl-sn-glycerol 3-phosphate (lysophosphatidic acid or LPA). Third, the enzyme 1-acyl-sn-glycerol-3-phosphate acyltransferase converts LPA into phosphatidic acid (PA or 1,2-diacyl-sn-glycerol 3-phosphate) by esterifying an acyl-group to the sn-2 position of the glycerol backbone. PA is then transferred to the inner mitochondrial membrane to continue cardiolipin synthesis. Fourth, magnesium-dependent phosphatidate cytidylyltransferase catalyzes the conversion of PA into CDP-diacylglycerol. Fifth, CDP-diacylglycerol--glycerol-3-phosphate 3-phosphatidyltransferase synthesizes phosphatidylglycerophosphate (PGP). Sixth, phosphatidylglycerophosphatase and protein-tyrosine phosphatase dephosphorylates PGP to form phosphatidylglycerol (PG). Last, cardiolipin synthase catalyzes the synthesis of cardiolipin by transferring a phosphatidyl group from a second CDP-diacylglycerol to PG. It requires a divalent metal cation cofactor.

References:
PMID 15057822, PMID 22673903, PMID 15489334, PMID 15632090